A KEGG organism pathway
Organism: Cyanobacterium stanieri (Prokaryotes > Bacteria > Cyanobacteriota > Cyanobacterium)
Genes are placed on KEGG's reference pathway by orthology. The organism may not use every step.

Reaction sequence 1:
1. CO2 + D-Ribulose 1,5-bisphosphate => 3-Phospho-D-glycerate. D-Ribulose 1,5-bisphosphate + CO2 + H2O <=> 2 3-Phospho-D-glycerate (R00024, EC 4.1.1.39). Catalysed by ribulose-bisphosphate carboxylase large chain: Cyast_0117; ribulose-bisphosphate carboxylase small chain: Cyast_0119.
2. 3-Phospho-D-glycerate <=> 3-Phospho-D-glyceroyl phosphate. ATP + 3-Phospho-D-glycerate <=> ADP + 3-Phospho-D-glyceroyl phosphate (R01512, EC 2.7.2.3). Catalysed by phosphoglycerate kinase: Cyast_0563.
3. 3-Phospho-D-glyceroyl phosphate <=> D-Glyceraldehyde 3-phosphate. D-Glyceraldehyde 3-phosphate + Orthophosphate + NAD+ <=> 3-Phospho-D-glyceroyl phosphate + NADH + H+ (R01061, EC 1.2.1.59). Catalysed by glyceraldehyde-3-phosphate dehydrogenase (NAD(P)+) (phosphorylating): Cyast_1687. Alternatively: D-Glyceraldehyde 3-phosphate + Orthophosphate + NADP+ <=> 3-Phospho-D-glyceroyl phosphate + NADPH + H+ (R01063, EC 1.2.1.59). Catalysed by glyceraldehyde-3-phosphate dehydrogenase (NAD(P)+) (phosphorylating): Cyast_1687.
4. D-Glyceraldehyde 3-phosphate <=> Glycerone phosphate (R01015, EC 5.3.1.1). Catalysed by triosephosphate isomerase (TIM): Cyast_0131.
5. D-Glyceraldehyde 3-phosphate + Glycerone phosphate <=> D-Fructose 1,6-bisphosphate. D-Fructose 1,6-bisphosphate <=> Glycerone phosphate + D-Glyceraldehyde 3-phosphate (R01068, EC 4.1.2.13). Catalysed by fructose-bisphosphate aldolase, class II: Cyast_0008.
6. D-Fructose 1,6-bisphosphate => D-Fructose 6-phosphate. D-Fructose 1,6-bisphosphate + H2O <=> D-Fructose 6-phosphate + Orthophosphate (R00762, EC 3.1.3.11). Catalysed by fructose-1,6-bisphosphatase I: Cyast_1038; fructose-1,6-bisphosphatase II / sedoheptulose-1,7-bisphosphatase: Cyast_0128.
7. D-Fructose 6-phosphate + D-Glyceraldehyde 3-phosphate <=> D-Erythrose 4-phosphate + D-Xylulose 5-phosphate (R01067, EC 2.2.1.1). Catalysed by transketolase: Cyast_0544.
8. D-Erythrose 4-phosphate + Glycerone phosphate => Sedoheptulose 1,7-bisphosphate. Sedoheptulose 1,7-bisphosphate <=> Glycerone phosphate + D-Erythrose 4-phosphate (R01829, EC 4.1.2.13). Catalysed by fructose-bisphosphate aldolase, class II: Cyast_0008.
9. From the product of step 7: D-Erythrose 4-phosphate + D-Fructose 6-phosphate <=> Sedoheptulose 7-phosphate + D-Glyceraldehyde 3-phosphate. Sedoheptulose 7-phosphate + D-Glyceraldehyde 3-phosphate <=> D-Erythrose 4-phosphate + D-Fructose 6-phosphate (R08575, EC 2.2.1.2). Catalysed by transaldolase: Cyast_0792.
10. From the product of step 8: Sedoheptulose 1,7-bisphosphate => Sedoheptulose 7-phosphate. Sedoheptulose 1,7-bisphosphate + H2O <=> Sedoheptulose 7-phosphate + Orthophosphate (R01845, EC 3.1.3.11, 3.1.3.37). Catalysed by fructose-1,6-bisphosphatase II / sedoheptulose-1,7-bisphosphatase: Cyast_0128.
11. Sedoheptulose 7-phosphate + D-Glyceraldehyde 3-phosphate <=> D-Ribose 5-phosphate + D-Xylulose 5-phosphate (R01641, EC 2.2.1.1). Catalysed by transketolase: Cyast_0544.
12. D-Ribose 5-phosphate <=> D-Ribulose 5-phosphate (R01056, EC 5.3.1.6). Catalysed by ribose 5-phosphate isomerase A: Cyast_1903.
13. From the product of step 11: D-Xylulose 5-phosphate <=> D-Ribulose 5-phosphate. D-Ribulose 5-phosphate <=> D-Xylulose 5-phosphate (R01529, EC 5.1.3.1). Catalysed by ribulose-phosphate 3-epimerase: Cyast_1409.
14. D-Ribulose 5-phosphate => D-Ribulose 1,5-bisphosphate. ATP + D-Ribulose 5-phosphate <=> ADP + D-Ribulose 1,5-bisphosphate (R01523, EC 2.7.1.19). Catalysed by phosphoribulokinase: Cyast_2117.

Reaction sequence 2:
1. beta-D-Glucose 6-phosphate => D-Glucono-1,5-lactone 6-phosphate. beta-D-Glucose 6-phosphate + NADP+ <=> D-Glucono-1,5-lactone 6-phosphate + NADPH + H+ (R02736, EC 1.1.1.363, 1.1.1.49). Catalysed by glucose-6-phosphate 1-dehydrogenase: Cyast_1305. Alternatively: beta-D-Glucose 6-phosphate + NAD+ <=> D-Glucono-1,5-lactone 6-phosphate + NADH + H+ (R10907, EC 1.1.1.363). Catalysed by glucose-6-phosphate 1-dehydrogenase: Cyast_1305.
2. D-Glucono-1,5-lactone 6-phosphate => 6-Phospho-D-gluconate. D-Glucono-1,5-lactone 6-phosphate + H2O <=> 6-Phospho-D-gluconate (R02035, EC 3.1.1.31). Catalysed by 6-phosphogluconolactonase: Cyast_2637.
3. 6-Phospho-D-gluconate => D-Ribulose 5-phosphate. 6-Phospho-D-gluconate + NADP+ <=> D-Ribulose 5-phosphate + CO2 + NADPH + H+ (R01528, EC 1.1.1.44). Catalysed by 6-phosphogluconate dehydrogenase: Cyast_1843. Alternatively: 6-Phospho-D-gluconate + NAD+ <=> D-Ribulose 5-phosphate + CO2 + NADH + H+ (R10221, EC 1.1.1.343). Catalysed by 6-phosphogluconate dehydrogenase: Cyast_1843.
4. D-Ribulose 5-phosphate <=> D-Xylulose 5-phosphate. Reaction R01529 (Cyast_1409), as in step 13 of reaction sequence 1.
5. From the product of step 3: D-Ribulose 5-phosphate <=> D-Ribose 5-phosphate. Reaction R01056 (Cyast_1903), as in step 12 of reaction sequence 1.
6. D-Ribose 5-phosphate + D-Xylulose 5-phosphate <=> Sedoheptulose 7-phosphate + D-Glyceraldehyde 3-phosphate. Reaction R01641 (Cyast_0544), as in step 11 of reaction sequence 1.
7. Sedoheptulose 7-phosphate + D-Glyceraldehyde 3-phosphate <=> D-Erythrose 4-phosphate + D-Fructose 6-phosphate. Reaction R08575 (Cyast_0792), as in step 9 of reaction sequence 1.
8. D-Erythrose 4-phosphate + D-Xylulose 5-phosphate <=> D-Fructose 6-phosphate + D-Glyceraldehyde 3-phosphate. Reaction R01067 (Cyast_0544), as in step 7 of reaction sequence 1.
9. D-Fructose 6-phosphate <=> alpha-D-Glucose 6-phosphate. alpha-D-Glucose 6-phosphate <=> D-Fructose 6-phosphate (R13199, EC 5.3.1.9). Catalysed by glucose-6-phosphate isomerase: Cyast_2738.
10. alpha-D-Glucose 6-phosphate <=> beta-D-Glucose 6-phosphate (R02739, EC 5.3.1.9). Catalysed by glucose-6-phosphate isomerase: Cyast_2738.

Reaction sequence 3:
1. alpha-D-Glucose => alpha-D-Glucose 6-phosphate. ATP + alpha-D-Glucose <=> ADP + alpha-D-Glucose 6-phosphate (R01786, EC 2.7.1.2). Catalysed by glucokinase: Cyast_1558.
2. alpha-D-Glucose 6-phosphate <=> D-Fructose 6-phosphate. Reaction R13199 (Cyast_2738), as in step 9 of reaction sequence 2.
3. D-Fructose 6-phosphate => D-Fructose 1,6-bisphosphate. ATP + D-Fructose 6-phosphate <=> ADP + D-Fructose 1,6-bisphosphate (R00756, EC 2.7.1.11). Catalysed by ATP-dependent phosphofructokinase / diphosphate-dependent phosphofructokinase: Cyast_1226.
4. D-Fructose 1,6-bisphosphate <=> Glycerone phosphate + D-Glyceraldehyde 3-phosphate. Reaction R01068 (Cyast_0008), as in step 5 of reaction sequence 1.
5. Glycerone phosphate <=> D-Glyceraldehyde 3-phosphate. Reaction R01015 (Cyast_0131), as in step 4 of reaction sequence 1.
6. D-Glyceraldehyde 3-phosphate <=> 3-Phospho-D-glyceroyl phosphate. Reaction R01061 (Cyast_1687), as in step 3 of reaction sequence 1. Alternatively: Reaction R01063 (Cyast_1687), as in step 3 of reaction sequence 1.
7. 3-Phospho-D-glyceroyl phosphate <=> 3-Phospho-D-glycerate. Reaction R01512 (Cyast_0563), as in step 2 of reaction sequence 1.
8. 3-Phospho-D-glycerate <=> 2-Phospho-D-glycerate. 2-Phospho-D-glycerate <=> 3-Phospho-D-glycerate (R01518, EC 5.4.2.12). Catalysed by 2,3-bisphosphoglycerate-independent phosphoglycerate mutase: Cyast_0319.
9. 2-Phospho-D-glycerate <=> Phosphoenolpyruvate. 2-Phospho-D-glycerate <=> Phosphoenolpyruvate + H2O (R00658, EC 4.2.1.11). Catalysed by enolase 1/2/3: Cyast_2214.
10. Phosphoenolpyruvate => Pyruvate. ATP + Pyruvate <=> ADP + Phosphoenolpyruvate (R00200, EC 2.7.1.40). Catalysed by pyruvate kinase: Cyast_0517.

Reaction sequence 4:
1. Glycine + Lipoylprotein <=> [Protein]-S8-aminomethyldihydrolipoyllysine + CO2 (R03425, EC 1.4.4.2). Catalysed by glycine cleavage system P protein (glycine dehydrogenase): Cyast_2111.
2. [Protein]-S8-aminomethyldihydrolipoyllysine + Tetrahydrofolate <=> Dihydrolipoylprotein + 5,10-Methylenetetrahydrofolate + Ammonia (R04125, EC 2.1.2.10). Catalysed by glycine cleavage system T protein (aminomethyltransferase): Cyast_1000.
3. Dihydrolipoylprotein => Lipoylprotein. Dihydrolipoylprotein + NAD+ <=> Lipoylprotein + NADH + H+ (R03815, EC 1.8.1.4). Catalysed by dihydrolipoyl dehydrogenase: Cyast_2258.
4. From the substrate of step 2: Glycine + Tetrahydrofolate => Ammonia + 5,10-Methylenetetrahydrofolate. Glycine + Tetrahydrofolate + NAD+ <=> 5,10-Methylenetetrahydrofolate + Ammonia + CO2 + NADH + H+ (R01221, EC 1.4.1.27). Catalysed by glycine cleavage system P protein (glycine dehydrogenase): Cyast_2111; dihydrolipoyl dehydrogenase: Cyast_2258; glycine cleavage system T protein (aminomethyltransferase): Cyast_1000; glycine cleavage system H protein: Cyast_0136.

Reaction sequence 5:
1. Oxaloacetate + Acetyl-CoA <=> Citrate. Citrate + CoA <=> Acetyl-CoA + H2O + Oxaloacetate (R00351, EC 2.3.3.1). Catalysed by citrate synthase: Cyast_0480.
2. Citrate => Isocitrate. Citrate <=> cis-Aconitate + H2O (R01325, EC 4.2.1.3). Catalysed by aconitate hydratase 2 / 2-methylisocitrate dehydratase: Cyast_0995. Then: Isocitrate <=> cis-Aconitate + H2O (R01900, EC 4.2.1.3). Catalysed by aconitate hydratase 2 / 2-methylisocitrate dehydratase: Cyast_0995. Alternatively: Citrate <=> Isocitrate (R01324, EC 4.2.1.3). Catalysed by aconitate hydratase 2 / 2-methylisocitrate dehydratase: Cyast_0995.
3. Isocitrate => 2-Oxoglutarate. Isocitrate + NADP+ <=> Oxalosuccinate + NADPH + H+ (R01899, EC 1.1.1.42). Catalysed by isocitrate dehydrogenase: Cyast_0060. Then: Oxalosuccinate <=> 2-Oxoglutarate + CO2 (R00268, EC 1.1.1.42). Catalysed by isocitrate dehydrogenase: Cyast_0060. Alternatively: Isocitrate + NADP+ <=> 2-Oxoglutarate + CO2 + NADPH + H+ (R00267, EC 1.1.1.42). Catalysed by isocitrate dehydrogenase: Cyast_0060.

Reaction sequence 6:
1. L-Serine => O-Acetyl-L-serine. L-Serine + Acetyl-CoA <=> O-Acetyl-L-serine + CoA (R00586, EC 2.3.1.30). Catalysed by serine O-acetyltransferase: Cyast_2321, Cyast_2739.
2. O-Acetyl-L-serine + Hydrogen sulfide => L-Cysteine. O-Acetyl-L-serine + Hydrogen sulfide <=> L-Cysteine + Acetate (R00897, EC 2.5.1.47). Catalysed by cysteine synthase: Cyast_0143, Cyast_1669.

Reaction sequence 7:
1. Phosphoenolpyruvate + CO2 => Oxaloacetate. Orthophosphate + Oxaloacetate <=> H2O + Phosphoenolpyruvate + CO2 (R00345, EC 4.1.1.31). Catalysed by phosphoenolpyruvate carboxylase: Cyast_2422.
2. Oxaloacetate <=> (S)-Malate. (S)-Malate + NAD+ <=> Oxaloacetate + NADH + H+ (R00342, EC 1.1.1.37). Catalysed by malate dehydrogenase: Cyast_0397.

Reaction sequence 8 (genes listed for only part of it):
1. Acetyl-CoA + Oxaloacetate <=> Citrate. Reaction R00351 (Cyast_0480), as in step 1 of reaction sequence 5.
2. Citrate => Isocitrate. Reaction R01325 (Cyast_0995), as in step 2 of reaction sequence 5. Then: Reaction R01900 (Cyast_0995), as in step 2 of reaction sequence 5. Alternatively: Reaction R01324 (Cyast_0995), as in step 2 of reaction sequence 5.
3. Isocitrate => 2-Oxoglutarate. Reaction R01899 (Cyast_0060), as in step 3 of reaction sequence 5. Then: Reaction R00268 (Cyast_0060), as in step 3 of reaction sequence 5. Alternatively: Reaction R00267 (Cyast_0060), as in step 3 of reaction sequence 5.
4. 2-Oxoglutarate + Enzyme N6-(lipoyl)lysine => [Dihydrolipoyllysine-residue succinyltransferase] S-succinyldihydrolipoyllysine. Reaction R00621 then R03316 or R01700. No gene is listed for this step.
5. [Dihydrolipoyllysine-residue succinyltransferase] S-succinyldihydrolipoyllysine => Succinyl-CoA + Enzyme N6-(dihydrolipoyl)lysine. Reaction R02570. No gene is listed for this step.
6. Enzyme N6-(dihydrolipoyl)lysine => Enzyme N6-(lipoyl)lysine. Enzyme N6-(dihydrolipoyl)lysine + NAD+ <=> Enzyme N6-(lipoyl)lysine + NADH + H+ (R07618, EC 1.8.1.4). Catalysed by dihydrolipoyl dehydrogenase: Cyast_2258.
7. Succinyl-CoA <=> Succinate. ATP + Succinate + CoA <=> ADP + Orthophosphate + Succinyl-CoA (R00405, EC 6.2.1.5). Catalysed by succinyl-CoA synthetase alpha subunit: Cyast_2119; succinyl-CoA synthetase beta subunit: Cyast_0252.
8. Succinate <=> Fumarate. Quinone + Succinate <=> Hydroquinone + Fumarate (R02164, EC 1.3.5.1). Catalysed by succinate dehydrogenase flavoprotein subunit: Cyast_1851; succinate dehydrogenase iron-sulfur subunit: Cyast_2498; succinate dehydrogenase cytochrome b subunit: Cyast_1116.
9. Fumarate <=> (S)-Malate. (S)-Malate <=> Fumarate + H2O (R01082, EC 4.2.1.2). Catalysed by fumarate hydratase, class II: Cyast_0417.
10. (S)-Malate <=> Oxaloacetate. Reaction R00342 (Cyast_0397), as in step 2 of reaction sequence 7.

Further reactions:
  Acetyl-CoA => Malonyl-CoA. ATP + Acetyl-CoA + HCO3- <=> ADP + Orthophosphate + Malonyl-CoA (R00742, EC 6.4.1.2). Catalysed by acetyl-CoA carboxylase, biotin carboxylase subunit: Cyast_2742; acetyl-CoA carboxylase carboxyl transferase subunit alpha: Cyast_1940; acetyl-CoA carboxylase carboxyl transferase subunit beta: Cyast_0413; acetyl-CoA carboxylase biotin carboxyl carrier protein: Cyast_0575.
  Pyruvate => Phosphoenolpyruvate. ATP + Pyruvate + H2O <=> AMP + Phosphoenolpyruvate + Orthophosphate (R00199, EC 2.7.9.2). Catalysed by pyruvate, water dikinase: Cyast_2867.
  D-Ribulose 1,5-bisphosphate => 2-Phosphoglycolate + 3-Phospho-D-glycerate. D-Ribulose 1,5-bisphosphate + Oxygen <=> 3-Phospho-D-glycerate + 2-Phosphoglycolate (R03140, EC 4.1.1.39). Catalysed by ribulose-bisphosphate carboxylase large chain: Cyast_0117; ribulose-bisphosphate carboxylase small chain: Cyast_0119.
  Glycine => L-Serine. 5,10-Methylenetetrahydrofolate + Glycine + H2O <=> Tetrahydrofolate + L-Serine (R00945, EC 2.1.2.1). Catalysed by glycine hydroxymethyltransferase: Cyast_0359.
  D-Glycerate => 3-Phospho-D-glycerate. ATP + D-Glycerate <=> ADP + 3-Phospho-D-glycerate (R01514, EC 2.7.1.31). Catalysed by D-glycerate 3-kinase: Cyast_2809.
  (S)-Malate <=> Pyruvate. (S)-Malate + NAD+ <=> Pyruvate + CO2 + NADH + H+ (R00214, EC 1.1.1.38). Catalysed by malate dehydrogenase (oxaloacetate-decarboxylating): Cyast_1195.
  Acetate <=> Acetyl phosphate. ATP + Acetate <=> ADP + Acetyl phosphate (R00315, EC 2.7.2.1). Catalysed by acetate kinase: Cyast_2823.
  Acetate => Acetyl-CoA. ATP + Acetate + CoA <=> AMP + Diphosphate + Acetyl-CoA (R00235, EC 6.2.1.1). Catalysed by acetyl-CoA synthetase: Cyast_0307.
  10-Formyltetrahydrofolate => 5,10-Methenyltetrahydrofolate. 5,10-Methenyltetrahydrofolate + H2O <=> 10-Formyltetrahydrofolate + H+ (R01655, EC 3.5.4.9). Catalysed by methylenetetrahydrofolate dehydrogenase (NADP+) / methenyltetrahydrofolate cyclohydrolase: Cyast_0324.
  5,10-Methenyltetrahydrofolate => 5,10-Methylenetetrahydrofolate. 5,10-Methylenetetrahydrofolate + NADP+ <=> 5,10-Methenyltetrahydrofolate + NADPH (R01220, EC 1.5.1.5). Catalysed by methylenetetrahydrofolate dehydrogenase (NADP+) / methenyltetrahydrofolate cyclohydrolase: Cyast_0324.
  5,10-Methylenetetrahydrofolate => 5-Methyltetrahydrofolate. 5-Methyltetrahydrofolate + NAD+ <=> 5,10-Methylenetetrahydrofolate + NADH + H+ (R07168, EC 1.5.1.54). Catalysed by methylenetetrahydrofolate reductase (NADH): Cyast_1446.
  2-Dehydro-3-deoxy-6-phospho-D-gluconate <=> D-Glyceraldehyde 3-phosphate + Pyruvate (R05605, EC 4.1.2.14). Catalysed by 2-dehydro-3-deoxyphosphogluconate aldolase / (4S)-4-hydroxy-2-oxoglutarate aldolase: Cyast_1714.
  3-Phospho-D-glycerate => 3-Phosphonooxypyruvate. 3-Phospho-D-glycerate + NAD+ <=> 3-Phosphonooxypyruvate + NADH + H+ (R01513, EC 1.1.1.95). Catalysed by D-3-phosphoglycerate dehydrogenase / 2-oxoglutarate reductase: Cyast_1905.
  D-Ribose 5-phosphate <=> 5-Phospho-alpha-D-ribose 1-diphosphate. ATP + D-Ribose 5-phosphate <=> AMP + 5-Phospho-alpha-D-ribose 1-diphosphate (R01049, EC 2.7.6.1). Catalysed by ribose-phosphate pyrophosphokinase: Cyast_0855.
  (Z)-But-2-ene-1,2,3-tricarboxylate <=> (2S,3R)-3-Hydroxybutane-1,2,3-tricarboxylate. (2S,3R)-3-Hydroxybutane-1,2,3-tricarboxylate <=> (Z)-But-2-ene-1,2,3-tricarboxylate + H2O (R04425, EC 4.2.1.99). Catalysed by aconitate hydratase 2 / 2-methylisocitrate dehydratase: Cyast_0995.
  Pyruvate => Acetyl-CoA. Pyruvate + CoA + NAD+ <=> Acetyl-CoA + CO2 + NADH + H+ (R00209, EC 1.2.1.104). Catalysed by pyruvate dehydrogenase E1 component subunit alpha: Cyast_0334; pyruvate dehydrogenase E1 component subunit beta: Cyast_2247; dihydrolipoyl dehydrogenase: Cyast_2258; pyruvate dehydrogenase E2 component (dihydrolipoyllysine-residue acetyltransferase): Cyast_2511.
  2-Oxoglutarate => Succinyl-CoA. 2-Oxoglutarate + CoA + NAD+ <=> Succinyl-CoA + CO2 + NADH + H+ (R08549, EC 1.2.1.105). Catalysed by dihydrolipoyl dehydrogenase: Cyast_2258.
  alpha-D-Glucose 6-phosphate <=> beta-D-Fructose 6-phosphate (R02740, EC 5.3.1.9). Catalysed by glucose-6-phosphate isomerase: Cyast_2738.
  Formaldehyde => Formate. S-(Hydroxymethyl)glutathione + NAD+ <=> S-Formylglutathione + NADH + H+ (R06983, EC 1.1.1.284). Catalysed by S-(hydroxymethyl)glutathione dehydrogenase / alcohol dehydrogenase: Cyast_2507.

This pathway is Carbon metabolism - Cyanobacterium stanieri.
KEGG pathway csn01200
Class: Pathway map

Modules complete in this genome:
  Cysteine biosynthesis, serine => cysteine (M00021)
  Citrate cycle, first carbon oxidation, oxaloacetate => 2-oxoglutarate (M00010)
  Glycolysis, core module involving three-carbon compounds (M00002)
  Pentose phosphate pathway (Pentose phosphate cycle) (M00004)
  PRPP biosynthesis, ribose-5P => PRPP (M00005)
  Pentose phosphate pathway, oxidative phase, glucose-6P => ribulose-5P (M00006)
  Glycolysis (Embden-Meyerhof pathway), glucose => pyruvate (M00001)
  Pentose phosphate pathway, non-oxidative phase, fructose-6P => ribose-5P (M00007)
  Glycine cleavage system (M00621)
  CAM (Crassulacean acid metabolism), dark (M00168)
  Pyruvate oxidation, pyruvate => acetyl-CoA (M00307)
  Reductive pentose phosphate cycle (Calvin cycle) (M00165)
